Novobiocin biosynthesis in Thermosipho melanesiensis (strain BI429 / DSM 12029)
Subsystem of Path2Models BMID000000141767, a genome-scale metabolic model of Thermosipho melanesiensis (strain BI429 / DSM 12029). It holds 1 reaction and 3 genes.
The model assigns no subsystems; reactions are grouped by the KEGG pathway of their KEGG reaction, so a group may be only a fragment of its pathway. Arrows are two-way because the pipeline did not curate directions.

1. L-tyrosine:2-oxoglutarate aminotransferase, EC 2.6.1.1, 2.6.1.5, 2.6.1.57, 2.6.1.9
   2-oxoglutarate + L-tyrosine zwitterion <=> 3-(4-hydroxyphenyl)pyruvate + L-glutamate  (intracellular)
   Genes: Tmel_0376 or Tmel_1242 or Tmel_0860

Genes: Tmel_0376, Tmel_1242, Tmel_0860